Wolbachia sp. endosymbiont of Drosophila melanogaster (ModelSEED/ProjectNotebooks): Folate biosynthesis
Organism: Wolbachia sp.
8 reactions and 6 genes.
The model file names no subsystems; reactions are grouped by the subsystem or pathway that their identifiers have in BiGG, VMH, KEGG or MetaCyc, so a group may be only a fragment of its pathway.

1. 2-Amino-4-hydroxy-6-(D-erythro-1,2,3-trihydroxypropyl)-7,8-, EC 4.1.2.25
   Dihydroneopterin <-> 6-hydroxymethyl dihydropterin + Glycolaldehyde  (cytosol)
   Genes: peg_1313

2. ATP:2-amino-4-hydroxy-6-hydroxymethyl-7,8-dihydropteridine, EC 2.7.6.3
   6-hydroxymethyl dihydropterin + ATP <-> 2-Amino-4-hydroxy-6-hydroxymethyl-7-8-dihydropteridinediphosphate + AMP  (cytosol)
   Genes: peg_1278

3. 2-Amino-4-hydroxy-6-hydroxymethyl-7,8-dihydropteridine-, EC 2.5.1.15
   2-Amino-4-hydroxy-6-hydroxymethyl-7-8-dihydropteridinediphosphate + ABEE -> Dihydropteroate + PPi  (cytosol)
   Genes: peg_794 and peg_1278

4. 7,8-dihydropteroate:L-glutamate ligase (ADP-forming), EC 6.3.2.12, 6.3.2.17
   L-Glutamate + ATP + Dihydropteroate -> Phosphate + ADP + H+ + Dihydrofolate  (cytosol)
   Genes: peg_940

5. 2-Amino-4-hydroxy-6-hydroxymethyl-7,8-dihydropteridine:4-, EC 2.5.1.15
   6-hydroxymethyl dihydropterin + ABEE <-> H2O + Dihydropteroate  (cytosol)
   Genes: peg_794 and peg_1278

6. Tetrahydrofolate:L-glutamate gamma-ligase (ADP-forming), EC 6.3.2.17
   L-Glutamate + ATP + Tetrahydrofolate -> Phosphate + ADP + THF-L-glutamate + H+  (cytosol)
   Genes: peg_796 or peg_940

7. NADH:6,7-dihydropteridine oxidoreductase, EC 1.5.1.34, 1.6.99.7
   NADH + Dihydrobiopterin + H+ <-> NAD + Tetrahydrobiopterin  (cytosol)
   Genes: peg_1084

8. NADPH:6,7-dihydropteridine oxidoreductase, EC 1.5.1.34
   Dihydrobiopterin + H+ + NADPH <-> NADP + Tetrahydrobiopterin  (cytosol)
   Genes: peg_1084